One subsystem of AGORA2 Escherichia coli UM146, a genome-scale metabolic model of Escherichia coli UM146, version 2.01: 10 reactions and 14 genes.

1. Alanine Racemase, EC 5.1.1.1
   L-alanine <-> D-alanine  (cytosol)
   Genes: 869729.3.2378.peg or 869729.3.4380.peg
   Rhea 20252; KEGG R00401; MetaNetX MNXR95693

2. D-alanine--D-alanine ligase (EC 6.3.2.4)
   2 D-alanine + ATP -> ADP + D-Alanyl-D-alanine + H+ + phosphate  (cytosol)
   MetaNetX MNXR614

3. D-Amino acid dehydrogenase, EC 1.4.99.1
   D-alanine + FAD + H2O -> FADH2 + Ammonium + Pyruvate  (cytosol)
   Genes: UM146_RS11535
   MetaNetX MNXR82105

4. Argininosuccinate Lyase, EC 4.3.2.1
   N(omega)-(L-Arginino)succinate <-> L-arginine + Fumarate  (cytosol)
   Genes: 869729.3.2487_25.peg or 869729.3.4309_26.peg
   Rhea 24023; KEGG R01086; MetaNetX MNXR95948

5. Argininosuccinate Synthase, EC 6.3.4.5
   L-aspartate + ATP + L-citrulline -> AMP + N(omega)-(L-Arginino)succinate + H+ + Diphosphate  (cytosol)
   Genes: 869729.3.107_23.peg
   Rhea 10935; KEGG R01954; MetaNetX MNXR95949

6. Asparagine Synthase (Glutamine-Hydrolysing), EC 6.3.5.4
   L-aspartate + ATP + L-glutamine + H2O -> AMP + L-asparagine + L-glutamate + H+ + Diphosphate  (cytosol)
   Genes: 869729.3.3042_11.peg
   Rhea 12231; KEGG R00578; MetaNetX MNXR96059

7. L-Asparagine Amidohydrolase / Cyanoamino Acid Metabolism / Nitrogen Metabolism Ec:3.5.1.1 Ec:3.5.1.38
   L-asparagine + H2O -> L-aspartate + Ammonium  (cytosol)
   Genes: 869729.3.1765_16.peg or 869729.3.368_15.peg
   MetaNetX MNXR81754

8. asparagine synthetase, EC 6.3.1.1
   L-aspartate + ATP + Ammonium -> AMP + L-asparagine + H+ + Diphosphate  (cytosol)
   Genes: 869729.3.4056.peg
   MetaNetX MNXR81756

9. L-aspartase, EC 4.3.1.1
   L-aspartate -> Fumarate + Ammonium  (cytosol)
   Genes: UM146_RS21715
   Rhea 16604; KEGG R00490; MetaNetX MNXR96099

10. Aspartate Transaminase, EC 2.6.1.1
   2-Oxoglutarate + L-aspartate <-> L-glutamate + Oxaloacetate  (cytosol)
   Genes: 869729.3.2652.peg or 869729.3.2756.peg or 869729.3.4746.peg
   Rhea 21827; KEGG R00355; MetaNetX MNXR96079

Genes: 869729.3.2378.peg, 869729.3.4380.peg, 869729.3.2487_25.peg, 869729.3.4309_26.peg, 869729.3.107_23.peg, 869729.3.3042_11.peg, 869729.3.4056.peg, UM146_RS21715, 869729.3.2652.peg, 869729.3.2756.peg, 869729.3.4746.peg, UM146_RS11535, 869729.3.1765_16.peg, 869729.3.368_15.peg

Subsystem: Alanine and aspartate metabolism